One subsystem of Ustilago Maydis Genome-Scale Metabolic Model (iAMB-RWTH-Aachen/Ustilago_maydis-GEM), a genome-scale metabolic model of Mycosarcoma maydis: 4 reactions and 3 genes.

1. 5'-Phosphoribosylformylglycinamide:L-glutamine amido-ligase, EC 6.3.5.3
   ATP + N2-formyl-N1-(5-phospho-beta-D-ribosyl)glycinamide + L-glutamine + H2O -> H+ + L-glutamate + ADP + phosphate + 2-(formamido)-N1-(5-phospho-beta-D-ribosyl)acetamidine  (cytoplasm)
   Genes: um05162

2. 2-(Formamido)-N1-(5-phosphoribosyl)acetamidine cyclo-ligase, EC 6.3.3.1
   ATP + 2-(formamido)-N1-(5-phospho-beta-D-ribosyl)acetamidine -> H+ + ADP + phosphate + 5-amino-1-(5-phospho-beta-D-ribosyl)imidazole  (cytoplasm)
   Genes: um00812

3. 5-Phosphoribosylamine:pyrophosphate phosphoribosyltransferase, EC 2.4.2.14
   5-phospho-alpha-D-ribose 1-diphosphate + L-glutamine + H2O -> 5-phospho-beta-D-ribosylamine + diphosphate + L-glutamate  (cytoplasm)
   Genes: um06035

4. 5-Phospho-D-ribosylamine:glycine ligase (ADP-forming), EC 6.3.4.13
   5-phospho-beta-D-ribosylamine + ATP + glycine -> H+ + ADP + phosphate + N1-(5-phospho-beta-D-ribosyl)glycinamide  (cytoplasm)
   Genes: um00812

Genes: um00812, um05162, um06035

Subsystem: 5-aminoimidazole ribonucleotide biosynthesis I